A KEGG organism pathway
Organism: Pectobacterium atrosepticum SCRI1043 (Prokaryotes > Bacteria > Enterobacteria > Pectobacterium)
The steps and any description are KEGG's general ones. This genome's genes are matched to them by orthology.

Reactions:
1D-myo-Inositol 3-phosphate => myo-Inositol. 1D-myo-Inositol 3-phosphate + H2O <=> myo-Inositol + Orthophosphate (R01187, EC 3.1.3.25). Catalysed by myo-inositol-1(or 4)-monophosphatase: suhB (ECA3240).
Inositol 1-phosphate => myo-Inositol. Inositol 1-phosphate + H2O <=> myo-Inositol + Orthophosphate (R01185, EC 3.1.3.25). Catalysed by myo-inositol-1(or 4)-monophosphatase: suhB.
myo-Inositol <=> 2,4,6/3,5-Pentahydroxycyclohexanone. myo-Inositol + NAD+ <=> 2,4,6/3,5-Pentahydroxycyclohexanone + NADH + H+ (R01183, EC 1.1.1.18). Catalysed by myo-inositol 2-dehydrogenase / D-chiro-inositol 1-dehydrogenase: idhA (ECA1458).
2,4,6/3,5-Pentahydroxycyclohexanone <=> 3D-3,5/4-Trihydroxycyclohexane-1,2-dione. 2,4,6/3,5-Pentahydroxycyclohexanone <=> 3D-3,5/4-Trihydroxycyclohexane-1,2-dione + H2O (R02782, EC 4.2.1.44). Catalysed by inosose dehydratase: mocC (ECA1464).
3D-3,5/4-Trihydroxycyclohexane-1,2-dione => 5-Deoxy-D-glucuronate. 3D-3,5/4-Trihydroxycyclohexane-1,2-dione + H2O <=> 5-Deoxy-D-glucuronate (R08603, EC 3.7.1.22). Catalysed by 3D-(3,5/4)-trihydroxycyclohexane-1,2-dione acylhydrolase (decyclizing): ECA1457.
5-Deoxy-D-glucuronate <=> 2-Deoxy-5-keto-D-gluconic acid (R08503, EC 5.3.1.30). Catalysed by 5-deoxy-glucuronate isomerase: ECA1465.
2-Deoxy-5-keto-D-gluconic acid => 2-Deoxy-5-keto-D-gluconic acid 6-phosphate. 2-Deoxy-5-keto-D-gluconic acid + ATP <=> 2-Deoxy-5-keto-D-gluconic acid 6-phosphate + ADP (R05661, EC 2.7.1.92). Catalysed by 5-dehydro-2-deoxygluconokinase: ECA1463.
3-Oxopropanoate => Acetyl-CoA. 3-Oxopropanoate + CoA + NAD+ <=> Acetyl-CoA + CO2 + NADH + H+ (R00705, EC 1.2.1.18, 1.2.1.27). Catalysed by malonate-semialdehyde dehydrogenase (acetylating) / methylmalonate-semialdehyde dehydrogenase: ECA1456.
3-Oxopropanoate => Acetyl-CoA. 3-Oxopropanoate + CoA + NADP+ <=> Acetyl-CoA + CO2 + NADPH + H+ (R00706, EC 1.2.1.18). Catalysed by malonate-semialdehyde dehydrogenase (acetylating) / methylmalonate-semialdehyde dehydrogenase: ECA1456.
Glycerone phosphate => D-Glyceraldehyde 3-phosphate. D-Glyceraldehyde 3-phosphate <=> Glycerone phosphate (R01015, EC 5.3.1.1). Catalysed by triosephosphate isomerase (TIM): tpiA (ECA4272), tpiA (ECA0867).
myo-Inositol 4-phosphate => myo-Inositol. myo-Inositol 4-phosphate + H2O <=> myo-Inositol + Orthophosphate (R01186, EC 3.1.3.25). Catalysed by myo-inositol-1(or 4)-monophosphatase: suhB.
Phytic acid => Inositol 1,2,3,5,6-pentakisphosphate. Phytic acid + H2O <=> Inositol 1,2,3,5,6-pentakisphosphate + Orthophosphate (R03372, EC 3.1.3.26). Catalysed by 4-phytase / acid phosphatase: ECA4198.
1D-chiro-Inositol <=> 1-Keto-D-chiro-inositol. 1D-chiro-Inositol + NAD+ <=> 1-Keto-D-chiro-inositol + NADH + H+ (R09951, EC 1.1.1.369). Catalysed by myo-inositol 2-dehydrogenase / D-chiro-inositol 1-dehydrogenase: idhA.

The pathway described above: Inositol phosphate metabolism - Pectobacterium atrosepticum SCRI1043
KEGG pathway eca00562
Class: Metabolism > Carbohydrate metabolism
